One subsystem of 290847.5 (emmamglass/PATHGENN), a genome-scale metabolic model of Helicobacter pylori 51: 6 reactions and 11 genes.
The model file names no subsystems; reactions are grouped by the subsystem or pathway that their identifiers have in BiGG, VMH, KEGG or MetaCyc, so a group may be only a fragment of its pathway.
The model names genes by KEGG entries, such as hpd:KHP_0999. These are probably homologs, not this organism's own genes.

- 4-Hydroxy-2-oxoglutarate ⇌ Glyoxalate + Pyruvate in the cytosol. 2-Keto-4-Hydroxyglutaric Aldolase (EC 4.1.3.16, 4.1.3.42), encoded by hpd:KHP_0999.
- NAD + Glycolate ⇌ NADH + Glyoxalate + H+ in the cytosol. Glycolate dehydrogenase (NAD) (EC 1.1.1.26, 1.1.1.29, 1.1.99.14), encoded by hpd:KHP_0099.
- Glycolate + O2 → H2O2 + Glyoxalate in the cytosol. (S)-2-Hydroxy-Acid Oxidase (EC 1.1.3.15), encoded by dao:Desac_0637 or hpd:KHP_0655 or hpd:KHP_0809 or ddl:Desdi_1809 or ftq:RO31_1351.
- 2 H2O2 → 2 H2O + O2 in the cytosol. CAT (EC 1.11.1.21, 1.11.1.6), encoded by hpd:KHP_0457 or hpd:KHP_0449.
- H2O + 10-Formyltetrahydrofolate ⇌ Formate + H+ + Tetrahydrofolate in the cytosol. Formyltetrahydrofolate Hydrolase (EC 3.5.1.10), encoded by hpd:KHP_1284.
- NAD + Formate → NADH + CO2 in the cytosol. Nad+ Oxidoreductase (EC 1.17.1.9, 1.2.1.2), encoded by ade:Adeh_3756.

Genes: hpd:KHP_0999, dao:Desac_0637, hpd:KHP_0655, hpd:KHP_0809, ddl:Desdi_1809, ftq:RO31_1351, ade:Adeh_3756, hpd:KHP_0099, hpd:KHP_0457, hpd:KHP_0449, hpd:KHP_1284

Subsystem: Glyoxylate and dicarboxylate metabolism